tarmodelspombe (hongzhonglu/AlphaGEM): genome-scale metabolic model of an organism or community that the file does not name
File tarmodelspombe.yml in the GitHub repository hongzhonglu/AlphaGEM.

The model has 3426 reactions, 2648 metabolites and 956 genes. Metabolites by compartment: cytosol 831, mitochondrion 324, extracellular space 268, erm 238, mitochondrial membrane 145, lp 144, er 132, ce 117, compartment p 93, vm 86, nucleus 80, gm 79, Golgi apparatus 61, vacuole 50.

Subsystems (reactions, genes):
- Glycerolipid metabolism: 351, 42
- Exchange reaction: 264, 0
- Glycerophospholipid metabolism: 227, 33
- Transport [c, e]: 209, 77
- SLIME reaction: 188, 0
- Inositol phosphate metabolism: 187, 22
- Transport [c, m]: 114, 27
- Sphingoglycolipid metabolism: 90, 2
- Purine metabolism: 83, 53
- Sphingolipid metabolism: 81, 18
- Transport [erm, lp]: 78, 0
- Transport [c, erm]: 71, 14
- Transport [ce, erm]: 60, 2
- Pyrimidine metabolism: 54, 39
- Transport [c, v]: 48, 20
- Transport [c, n]: 48, 0
- Transport [er, g]: 41, 1
- Transport [erm, gm]: 41, 3
- Fatty acid biosynthesis: 40, 20
- Transport [erm, vm]: 40, 0
- tRNA metabolism: 39, 38
- Terpenoid backbone biosynthesis: 34, 15
- Transport [c, lp]: 34, 0
- Biosynthesis of unsaturated fatty acids: 34, 19
- Steroid biosynthesis: 32, 31
- Glycolysis / gluconeogenesis: 32, 51
- Glycine, serine and threonine metabolism: 32, 46
- Transport [c, ce]: 31, 6
- Cysteine and methionine metabolism: 30, 49
- Arginine and proline metabolism: 30, 40
- Transport [erm, mm]: 30, 0
- Transport [c, er]: 29, 17
- Transport [c, p]: 26, 0
- N-glycan biosynthesis: 24, 30
- Glutathione metabolism: 24, 30
- Valine, leucine and isoleucine metabolism: 22, 16
- Complex alcohol metabolism: 21, 38
- Pyruvate metabolism: 20, 47
- Alanine, aspartate and glutamate metabolism: 20, 38
- Phenylalanine, tyrosine and tryptophan biosynthesis: 20, 25
- Fatty acid degradation: 20, 2
- Citrate cycle (TCA cycle): 20, 29
- Nicotinate and nicotinamide metabolism: 19, 22
- Fatty acid ester pathway: 19, 56
- Starch and sucrose metabolism: 17, 36
- Transport [c, g]: 17, 5
- Porphyrin and chlorophyll metabolism: 16, 21
- Pentose phosphate pathway: 16, 21
- Riboflavin metabolism: 15, 13
- Tryptophan metabolism: 15, 24
- Alternate carbon metabolism: 15, 22
- Transport [c, mm]: 15, 1
- Folate biosynthesis: 14, 9
- Sulfur metabolism: 14, 11
- Thiamine metabolism: 14, 10
- Transport [c, vm]: 14, 1
- Histidine metabolism: 13, 20
- Vitamin b6 metabolism: 12, 22
- One carbon pool by folate: 12, 11
- Dipeptidases: 12, 3
- Ubiquinone and other terpenoid-quinone biosynthesis: 11, 22
- Fructose and mannose metabolism: 11, 23
- Pantothenate and coa biosynthesis: 10, 9
- Tyrosine metabolism: 10, 28
- Glyoxylate and dicarboxylate metabolism: 10, 7
- Galactose metabolism: 10, 9
- Oxidative phosphorylation: 10, 56
- Lysine metabolism: 9, 30
- Arginine biosynthesis: 9, 22
- Glycosylphosphatidylinositol (gpi)-anchor biosynthesis: 9, 17
- Growth: 9, 0
- Phenylalanine metabolism: 8, 27
- Pentose and glucuronate interconversions: 8, 27
- Amino sugar and nucleotide sugar metabolism: 8, 11
- Transport [erm, n]: 8, 0
- Transport [vm, gm]: 8, 0
- Transport [vm, ce]: 8, 0
- Arachidonic acid metabolism: 6, 1
- Nitrogen metabolism: 6, 2
- Transport [c, gm]: 6, 0
- Transport [m, mm]: 6, 2
- Methylglyoxal metabolism: 6, 14
- Lipoic acid metabolism: 6, 3
- Butanoate metabolism: 5, 17
- Transport [p, m]: 5, 0
- Biotin metabolism: 4, 11
- Beta-alanine metabolism: 4, 6
- C5-branched dibasic acid metabolism: 4, 8
- Transport [erm, er]: 4, 0
- Propanoate metabolism: 3, 2
- Cellular response to anaerobic conditions: 3, 1
- Ascospore biosynthesis: 2, 8
- Superoxide metabolism: 2, 2
- Other: 2, 11
- Ascorbate and aldarate metabolism: 2, 1
- Taurine and hypotaurine metabolism: 2, 0
- Transport [m, v]: 1, 1
- Threonylcarbamoyladenosine metabolism: 1, 1
- Peptidyl-diphthamide biosynthetic process: 1, 1
- Insect hormone biosynthesis: 1, 1

Biomass reaction biomass pseudoreaction: 55.3 ATP + 55.3 H2O + lipid + protein + carbohydrate + RNA + DNA + cofactor + ion => 55.3 ADP + biomass + 55.3 H+ + 55.3 phosphate